A KEGG organism pathway
Organism: Brucella suis bv. 3 (Prokaryotes > Bacteria > Alphaproteobacteria > Brucella)
Genes are placed on KEGG's reference pathway by orthology. The organism may not use every step.

Reaction sequence 1 (genes listed for only part of it):
Step 1: Pyruvate => (R)-2-Methylmalate. Reaction R07399. No gene is listed for this step.
Step 2: (R)-2-Methylmalate <=> 2-Methylmaleate. (R)-2-Methylmalate <=> 2-Methylmaleate + H2O (R03896, EC 4.2.1.35). Catalysed by 3-isopropylmalate/(R)-2-methylmalate dehydratase large subunit: leuC (DK67_448); 3-isopropylmalate/(R)-2-methylmalate dehydratase small subunit: leuD (DK67_2836).
Step 3: 2-Methylmaleate <=> D-erythro-3-Methylmalate. 2-Methylmaleate + H2O <=> D-erythro-3-Methylmalate (R03898, EC 4.2.1.35). Catalysed by 3-isopropylmalate/(R)-2-methylmalate dehydratase large subunit: leuC; 3-isopropylmalate/(R)-2-methylmalate dehydratase small subunit: leuD.
Step 4: D-erythro-3-Methylmalate <=> 2-Oxobutanoate. 2-Oxobutanoate + CO2 + NADH + H+ <=> D-erythro-3-Methylmalate + NAD+ (R00994, EC 1.1.1.85). Catalysed by 3-isopropylmalate dehydrogenase: leuB (DK67_2843).

Further reactions:
  Pyruvate => (S)-2-Acetolactate. (S)-2-Acetolactate + CO2 <=> 2 Pyruvate (R00226, EC 2.2.1.6). Catalysed by acetolactate synthase I/II/III large subunit: DK67_2897, ilvB (DK67_915); acetolactate synthase I/III small subunit: ilvN (DK67_916).
  Itaconate <=> Itaconyl-CoA. ATP + Itaconate + CoA <=> ADP + Orthophosphate + Itaconyl-CoA (R02404, EC 6.2.1.5). Catalysed by succinyl-CoA synthetase alpha subunit: sucD (DK67_430); succinyl-CoA synthetase beta subunit: sucC (DK67_429).
  Itaconyl-CoA <=> Itaconate. Succinyl-CoA + Itaconate <=> Succinate + Itaconyl-CoA (R02407, EC 2.8.3.-). Catalysed by itaconate CoA-transferase: DK67_2187.
  (S)-2-Methylmalate <=> (3S)-Citramalyl-CoA. Succinyl-CoA + (S)-2-Methylmalate <=> Succinate + (3S)-Citramalyl-CoA (R03154, EC 2.8.3.22). Catalysed by itaconate CoA-transferase: DK67_2187.

The pathway described above: C5-Branched dibasic acid metabolism - Brucella suis bv. 3
KEGG pathway bsz00660
Class: Metabolism > Carbohydrate metabolism
